# Phenylalanine, tyrosine and tryptophan biosynthesis - Candidatus Karelsulcia muelleri CARI
KEGG pathway sum00400
Organism: Candidatus Karelsulcia muelleri CARI (Prokaryotes > Bacteria > Bacteroidota > Karelsulcia)
Genes are placed on KEGG's reference pathway by orthology. The organism may not use every step.
Class: Metabolism > Amino acid metabolism

Shikimate pathway, phosphoenolpyruvate + erythrose-4P => chorismate (module M00022, partly present)
1. Phosphoenolpyruvate + D-Erythrose 4-phosphate => 2-Dehydro-3-deoxy-D-arabino-heptonate 7-phosphate. Reaction R01826. No gene is listed for this step.
2. 2-Dehydro-3-deoxy-D-arabino-heptonate 7-phosphate => 3-Dehydroquinate. 2-Dehydro-3-deoxy-D-arabino-heptonate 7-phosphate <=> 3-Dehydroquinate + Orthophosphate (R03083, EC 4.2.3.4). Catalysed by 3-dehydroquinate synthase: aroB (SMCARI_007).
3. 3-Dehydroquinate <=> 3-Dehydroshikimate. 3-Dehydroquinate <=> 3-Dehydroshikimate + H2O (R03084, EC 4.2.1.10). Catalysed by 3-dehydroquinate dehydratase II: aroD (SMCARI_014).
4. 3-Dehydroshikimate <=> Shikimate. Reaction R02413. No gene is listed for this step.
5. Shikimate => Shikimate 3-phosphate. ATP + Shikimate <=> ADP + Shikimate 3-phosphate (R02412, EC 2.7.1.71). Catalysed by shikimate kinase: aroK (SMCARI_139).
6. Shikimate 3-phosphate <=> 5-O-(1-Carboxyvinyl)-3-phosphoshikimate. Phosphoenolpyruvate + Shikimate 3-phosphate <=> Orthophosphate + 5-O-(1-Carboxyvinyl)-3-phosphoshikimate (R03460, EC 2.5.1.19). Catalysed by 3-phosphoshikimate 1-carboxyvinyltransferase: aroA (SMCARI_221).
7. 5-O-(1-Carboxyvinyl)-3-phosphoshikimate => Chorismate. 5-O-(1-Carboxyvinyl)-3-phosphoshikimate <=> Chorismate + Orthophosphate (R01714, EC 4.2.3.5). Catalysed by chorismate synthase: aroC (SMCARI_146).

Phenylalanine biosynthesis, chorismate => phenylpyruvate => phenylalanine (module M00024, partly present)
1. Chorismate <=> Prephenate (R01715, EC 5.4.99.5). Catalysed by chorismate mutase: aroG (SMCARI_216).
2. Prephenate => Phenylpyruvate. Prephenate <=> Phenylpyruvate + H2O + CO2 (R01373, EC 4.2.1.51). Catalysed by prephenate dehydratase: pheA (SMCARI_217).
3. Phenylpyruvate <=> L-Phenylalanine. L-Phenylalanine + 2-Oxoglutarate <=> Phenylpyruvate + L-Glutamate (R00694, EC 2.6.1.1). Catalysed by aspartate aminotransferase: aspC (SMCARI_227).

Further reactions
  3-(4-Hydroxyphenyl)pyruvate <=> L-Tyrosine. L-Tyrosine + 2-Oxoglutarate <=> 3-(4-Hydroxyphenyl)pyruvate + L-Glutamate (R00734, EC 2.6.1.1). Catalysed by aspartate aminotransferase: aspC.
  L-Arogenate => L-Phenylalanine. L-Arogenate <=> L-Phenylalanine + H2O + CO2 (R00691, EC 4.2.1.51). Catalysed by prephenate dehydratase: pheA.
